Arginine and proline metabolism in Enterococcus faecium E2071
Subsystem of AGORA2 Enterococcus faecium E2071, a genome-scale metabolic model of Enterococcus faecium E2071, version 2.01. It holds 13 reactions and 16 genes.

1. 5-deoxyadenosine nuclosidase (5DOAN)
   5-Deoxyadenosine + H2O -> 5-deoxyribose + Adenine  (cytosol)

2. Agmantine deiminase (AGMD), EC 3.5.3.12
   agmatinium(2+) + H2O -> N-Carbamoylputrescine + Ammonium  (cytosol)
   Genes: OKC_RS18330 or OKC_RS18315

3. Arginine deiminase (ARGDA), EC 3.5.3.6
   L-arginine + H2O -> L-citrulline + Ammonium  (cytosol)
   Genes: OKC_RS08445

4. Carbamate kinase (CBMKr), EC 2.7.2.2
   ATP + CO2 + Ammonium <-> ADP + Carbamoyl phosphate + 2 H+  (cytosol)
   Genes: OKC_RS08455 or OKC_RS18325

5. L-Erythro-4-Hydroxyglutamate:2-Oxoglutarate Aminotransferase (EHGLAT), EC 2.6.1.1
   2-Oxoglutarate + erythro-4-hydroxy-L-glutamate(1-) -> 4-hydroxy-2-oxoglutarate(2-) + L-glutamate  (cytosol)
   Genes: OKC_RS07735 or OKC_RS06230 or OKC_RS07045

6. 2-dehydro-3-deoxy-phosphogluconate aldolase (DDPGA), EC 4.1.2.14
   4-hydroxy-2-oxoglutarate(2-) <-> glyoxylate + Pyruvate  (cytosol)
   Genes: OKC_RS14160 and (OKC_RS10535 or OKC_RS14160)

7. glutamate 5-kinase (GLU5K), EC 2.7.2.11
   ATP + L-glutamate -> ADP + L-Glutamate 5-phosphate  (cytosol)
   Genes: 1138918.3.2359.peg

8. Glutamate-5-semialdehyde dehydrogenase, reversible (G5SDr), EC 1.2.1.41
   L-Glutamate 5-phosphate + H+ + NADPH <-> L-Glutamate 5-semialdehyde + NADP+ + phosphate  (cytosol)
   Genes: 1138918.3.2358.peg

9. ornithine transacetylase (ORNTAC), EC 2.3.1.35
   N(2)-acetyl-L-ornithine + L-glutamate <-> N-acetyl-L-glutamate(2-) + Ornithine  (cytosol)
   Genes: 1138918.3.275_17.peg

10. ornithine cyclodeaminase (ORNCD), EC 4.3.1.12
   Ornithine -> Ammonium + L-proline  (cytosol)
   Genes: 1138918.3.255.peg

11. L-ProlineNADP+ 5-oxidoreductase (P5CRyr), EC 1.5.1.2
   NADP+ + L-proline <-> 1-Pyrroline-5-carboxylate + 2 H+ + NADPH  (cytosol)
   Genes: OKC_RS17500

12. L-ProlineNAD+ 5-Oxidoreductase (PRO1x), EC 1.5.1.2, 1.5.99.8
   NAD+ + L-proline -> 1-Pyrroline-5-carboxylate + 2 H+ + NADH  (cytosol)
   Genes: OKC_RS17500

13. methylthioadenosine nucleosidase (MTAN), EC 3.2.2.16
   5-Methylthioadenosine + H2O -> 5-Methylthio-D-ribose + Adenine  (cytosol)
   Genes: OKC_RS06165 and OKC_RS06165